A KEGG organism pathway
Organism: Kushneria marisflavi (Prokaryotes > Bacteria > other Gammaproteobacteria > Kushneria) (part 4 of 8)
Projected from a reference pathway through KEGG orthologs, so not all of it need apply to this organism.

Reaction sequence 54:
12) Cobalt-precorrin 8 <=> Cobyrinate (R05814, EC 5.4.99.60). Catalysed by precorrin-8X/cobalt-precorrin-8 methylmutase: cobH (B9H00_05875).
13) Cobyrinate <=> Cob(II)yrinate a,c diamide. Cobyrinate + 2 L-Glutamine + 2 ATP + 2 H2O <=> Cob(II)yrinate a,c diamide + 2 L-Glutamate + 2 ADP + 2 Orthophosphate (R05815, EC 6.3.5.11). Catalysed by cobyrinic acid a,c-diamide synthase: B9H00_00580.

Reaction sequence 55 (genes listed for only part of it):
1) CO2 + D-Ribulose 1,5-bisphosphate <=> 3-Phospho-D-glycerate. Reaction R00024. No gene is listed for this step.
2) 3-Phospho-D-glycerate <=> 3-Phospho-D-glyceroyl phosphate. Reaction R01512 (B9H00_10745), as in step 7 of reaction sequence 8.
3) 3-Phospho-D-glyceroyl phosphate <=> D-Glyceraldehyde 3-phosphate. Reaction R01061 (B9H00_01150, B9H00_13075), as in step 6 of reaction sequence 8.
4) D-Glyceraldehyde 3-phosphate <=> Glycerone phosphate. Reaction R01015 (B9H00_10760, B9H00_11215), as in step 5 of reaction sequence 8.
5) D-Glyceraldehyde 3-phosphate + Glycerone phosphate <=> D-Fructose 1,6-bisphosphate. Reaction R01068 (B9H00_10750), as in step 4 of reaction sequence 8.
6) D-Fructose 1,6-bisphosphate <=> D-Fructose 6-phosphate. Reaction R00762. No gene is listed for this step.
7) D-Fructose 6-phosphate + D-Glyceraldehyde 3-phosphate <=> D-Erythrose 4-phosphate + D-Xylulose 5-phosphate. Reaction R01067 (B9H00_10755), as in step 8 of reaction sequence 3.
8) D-Erythrose 4-phosphate + Glycerone phosphate <=> Sedoheptulose 1,7-bisphosphate. Sedoheptulose 1,7-bisphosphate <=> Glycerone phosphate + D-Erythrose 4-phosphate (R01829, EC 4.1.2.13). Catalysed by fructose-bisphosphate aldolase, class I: B9H00_10750.
9) From the product of step 7: D-Erythrose 4-phosphate + D-Fructose 6-phosphate <=> Sedoheptulose 7-phosphate + D-Glyceraldehyde 3-phosphate. Reaction R08575 (B9H00_11815), as in step 7 of reaction sequence 3.
10) From the product of step 8: Sedoheptulose 1,7-bisphosphate <=> Sedoheptulose 7-phosphate. Reaction R01845. No gene is listed for this step.
11) Sedoheptulose 7-phosphate + D-Glyceraldehyde 3-phosphate <=> D-Ribose 5-phosphate + D-Xylulose 5-phosphate. Reaction R01641 (B9H00_10755), as in step 6 of reaction sequence 3.
12) D-Ribose 5-phosphate <=> D-Ribulose 5-phosphate. Reaction R01056 (B9H00_08040, B9H00_10770), as in step 5 of reaction sequence 3.
13) From the product of step 11: D-Xylulose 5-phosphate <=> D-Ribulose 5-phosphate. Reaction R01529 (B9H00_14895), as in step 4 of reaction sequence 3.
14) D-Ribulose 5-phosphate <=> D-Ribulose 1,5-bisphosphate. ATP + D-Ribulose 5-phosphate <=> ADP + D-Ribulose 1,5-bisphosphate (R01523, EC 2.7.1.19). Catalysed by phosphoribulokinase: B9H00_02950.

Reaction sequence 56 (genes listed for only part of it):
1) Uroporphyrinogen III <=> Precorrin 2. Reaction R03194 (B9H00_01505, B9H00_07160, B9H00_07450), as in step 1 of reaction sequence 54.
2) Precorrin 2 <=> Precorrin 3A. S-Adenosyl-L-methionine + Precorrin 2 <=> S-Adenosyl-L-homocysteine + Precorrin 3A + H+ (R03948, EC 2.1.1.130). Catalysed by precorrin-2/cobalt-factor-2 C20-methyltransferase: B9H00_05870.
3) Precorrin 3A <=> Precorrin 3B. Precorrin 3A + Oxygen + NADH + H+ <=> Precorrin 3B + NAD+ + H2O (R05217, EC 1.14.13.83). Catalysed by precorrin-3B synthase: B9H00_05880.
4) Precorrin 3B <=> Precorrin 4. S-Adenosyl-L-methionine + Precorrin 3B <=> S-Adenosyl-L-homocysteine + Precorrin 4 (R05180, EC 2.1.1.131). Catalysed by precorrin-3B C17-methyltransferase / cobalt-factor III methyltransferase: B9H00_05865.
5) Precorrin 4 <=> Precorrin 5. S-Adenosyl-L-methionine + Precorrin 4 <=> S-Adenosyl-L-homocysteine + Precorrin 5 (R05181, EC 2.1.1.133). Catalysed by precorrin-4/cobalt-precorrin-4 C11-methyltransferase: B9H00_05850.
6) Precorrin 5 <=> Precorrin 6X. Reaction R05219. No gene is listed for this step.
7) Precorrin 6X <=> Precorrin 6Y. Precorrin 6Y + NADP+ <=> Precorrin 6X + NADPH + H+ (R05150, EC 1.3.1.54). Catalysed by precorrin-6A/cobalt-precorrin-6A reductase: B9H00_05860.
8) Precorrin 6Y <=> Precorrin 8X. 2 S-Adenosyl-L-methionine + Precorrin 6Y <=> 2 S-Adenosyl-L-homocysteine + Precorrin 8X + CO2 (R05149, EC 2.1.1.132). Catalysed by precorrin-6B C5,15-methyltransferase / cobalt-precorrin-6B C5,C15-methyltransferase: B9H00_05855.
9) Precorrin 8X <=> Hydrogenobyrinate (R05177, EC 5.4.99.61). Catalysed by precorrin-8X/cobalt-precorrin-8 methylmutase: cobH.
10) Hydrogenobyrinate <=> Hydrogenobyrinate a,c diamide. Hydrogenobyrinate + 2 L-Glutamine + 2 ATP + 2 H2O <=> Hydrogenobyrinate a,c diamide + 2 Orthophosphate + 2 L-Glutamate + 2 ADP (R05224, EC 6.3.5.9). Catalysed by cobyrinic acid a,c-diamide synthase: B9H00_00580.
11) Hydrogenobyrinate a,c diamide <=> Cob(II)yrinate a,c diamide. Hydrogenobyrinate a,c diamide + Cobalt ion + ATP + H2O <=> Cob(II)yrinate a,c diamide + Orthophosphate + ADP + H+ (R05227, EC 6.6.1.2). Catalysed by cobaltochelatase CobN: B9H00_00595.

Reaction sequence 57 (genes listed for only part of it):
1) UDP-N-acetyl-alpha-D-glucosamine <=> UDP-3-O-(3-hydroxytetradecanoyl)-N-acetylglucosamine. (3R)-3-Hydroxytetradecanoyl-[acyl-carrier protein] + UDP-N-acetyl-alpha-D-glucosamine <=> Acyl-carrier protein + UDP-3-O-(3-hydroxytetradecanoyl)-N-acetylglucosamine (R04567, EC 2.3.1.129). Catalysed by UDP-N-acetylglucosamine acyltransferase: B9H00_12505.
2) UDP-3-O-(3-hydroxytetradecanoyl)-N-acetylglucosamine <=> UDP-3-O-(3-hydroxytetradecanoyl)-D-glucosamine. UDP-3-O-(3-hydroxytetradecanoyl)-N-acetylglucosamine + H2O <=> UDP-3-O-(3-hydroxytetradecanoyl)-D-glucosamine + Acetate (R04587, EC 3.5.1.108). Catalysed by UDP-3-O-[3-hydroxymyristoyl] N-acetylglucosamine deacetylase: B9H00_15500.
3) UDP-3-O-(3-hydroxytetradecanoyl)-D-glucosamine <=> UDP-2,3-bis(3-hydroxytetradecanoyl)glucosamine. UDP-3-O-(3-hydroxytetradecanoyl)-D-glucosamine + (3R)-3-Hydroxytetradecanoyl-[acyl-carrier protein] <=> UDP-2,3-bis(3-hydroxytetradecanoyl)glucosamine + Acyl-carrier protein (R04550, EC 2.3.1.191). Catalysed by UDP-3-O-[3-hydroxymyristoyl] glucosamine N-acyltransferase: B9H00_12495.
4) UDP-2,3-bis(3-hydroxytetradecanoyl)glucosamine <=> Lipid X. UDP-2,3-bis(3-hydroxytetradecanoyl)glucosamine + H2O <=> UMP + Lipid X (R04549, EC 3.6.1.54). Catalysed by UDP-2,3-diacylglucosamine hydrolase: B9H00_00725.
5) UDP-2,3-bis(3-hydroxytetradecanoyl)glucosamine + Lipid X <=> Lipid A disaccharide. UDP-2,3-bis(3-hydroxytetradecanoyl)glucosamine + Lipid X <=> UDP + Lipid A disaccharide (R04606, EC 2.4.1.182). Catalysed by lipid-A-disaccharide synthase: B9H00_12510.
6) Lipid A disaccharide <=> 2,3,2'3'-Tetrakis(3-hydroxytetradecanoyl)-D-glucosaminyl-1,6-beta-D-glucosamine 1,4'-bisphosphate. ATP + Lipid A disaccharide <=> ADP + 2,3,2'3'-Tetrakis(3-hydroxytetradecanoyl)-D-glucosaminyl-1,6-beta-D-glucosamine 1,4'-bisphosphate (R04657, EC 2.7.1.130). Catalysed by tetraacyldisaccharide 4'-kinase: B9H00_01055.
7) 2,3,2'3'-Tetrakis(3-hydroxytetradecanoyl)-D-glucosaminyl-1,6-beta-D-glucosamine 1,4'-bisphosphate <=> 3-Deoxy-D-manno-octulosonyl-lipid IV(A). 2,3,2'3'-Tetrakis(3-hydroxytetradecanoyl)-D-glucosaminyl-1,6-beta-D-glucosamine 1,4'-bisphosphate + CMP-3-deoxy-D-manno-octulosonate <=> 3-Deoxy-D-manno-octulosonyl-lipid IV(A) + CMP (R04658, EC 2.4.99.12). Catalysed by 3-deoxy-D-manno-octulosonic-acid transferase: B9H00_08050.
8) 3-Deoxy-D-manno-octulosonyl-lipid IV(A) <=> KDO2-lipid IVA. 3-Deoxy-D-manno-octulosonyl-lipid IV(A) + CMP-3-deoxy-D-manno-octulosonate <=> KDO2-lipid IVA + CMP (R05074, EC 2.4.99.13). Catalysed by 3-deoxy-D-manno-octulosonic-acid transferase: B9H00_08050.
9) KDO2-lipid IVA <=> Lauroyl-KDO2-lipid IV(A). Dodecanoyl-[acyl-carrier protein] + KDO2-lipid IVA <=> Lauroyl-KDO2-lipid IV(A) + Acyl-carrier protein (R05146, EC 2.3.1.241). Catalysed by Kdo2-lipid IVA lauroyltransferase/acyltransferase: B9H00_13340, B9H00_13430.
10) Lauroyl-KDO2-lipid IV(A) <=> KDO2-lipid A. Reaction R05075. No gene is listed for this step.

Reaction sequence 58 (genes listed for only part of it):
1) L-Aspartate <=> 4-Phospho-L-aspartate. Reaction R00480 (B9H00_03840), as in step 1 of reaction sequence 9.
2) 4-Phospho-L-aspartate <=> L-Aspartate 4-semialdehyde. Reaction R02291 (B9H00_01655), as in step 2 of reaction sequence 9.
3) L-Aspartate 4-semialdehyde <=> L-Homoserine. Reaction R01773 (B9H00_12130), as in step 3 of reaction sequence 20. Alternatively: Reaction R01775 (B9H00_12130), as in step 3 of reaction sequence 20.
4) L-Homoserine <=> O-Succinyl-L-homoserine. Succinyl-CoA + L-Homoserine <=> CoA + O-Succinyl-L-homoserine (R01777, EC 2.3.1.46). Catalysed by homoserine O-acetyltransferase/O-succinyltransferase: B9H00_11320.
5) O-Succinyl-L-homoserine <=> L-Cystathionine. Reaction R03260. No gene is listed for this step.
6) From the product of step 3: L-Homoserine <=> O-Phospho-L-homoserine. Reaction R01771 (B9H00_06210), as in step 4 of reaction sequence 20.
7) O-Phospho-L-homoserine <=> L-Cystathionine. Reaction R13363. No gene is listed for this step.
8) L-Cystathionine <=> L-Homocysteine. L-Cystathionine + H2O <=> L-Homocysteine + Ammonia + Pyruvate (R01286, EC 4.4.1.13). Catalysed by cysteine-S-conjugate beta-lyase: B9H00_12005.
9) L-Homocysteine <=> L-Methionine. 5-Methyltetrahydrofolate + L-Homocysteine <=> Tetrahydrofolate + L-Methionine (R00946, EC 2.1.1.13). Catalysed by 5-methyltetrahydrofolate--homocysteine methyltransferase: B9H00_00300. Alternatively: 5-Methyltetrahydropteroyltri-L-glutamate + L-Homocysteine <=> Tetrahydropteroyltri-L-glutamate + L-Methionine (R04405, EC 2.1.1.14). Catalysed by 5-methyltetrahydropteroyltriglutamate--homocysteine methyltransferase: B9H00_06785, B9H00_09025.

Reaction sequence 59 (genes listed for only part of it):
1) D-Glyceraldehyde 3-phosphate + Pyruvate <=> 1-Deoxy-D-xylulose 5-phosphate. Pyruvate + D-Glyceraldehyde 3-phosphate <=> 1-Deoxy-D-xylulose 5-phosphate + CO2 (R05636, EC 2.2.1.7). Catalysed by 1-deoxy-D-xylulose-5-phosphate synthase: B9H00_07825.
2) 1-Deoxy-D-xylulose 5-phosphate <=> 2-C-Methyl-D-erythritol 4-phosphate. 2-C-Methyl-D-erythritol 4-phosphate + NADP+ <=> 1-Deoxy-D-xylulose 5-phosphate + NADPH + H+ (R05688, EC 1.1.1.267). Catalysed by 1-deoxy-D-xylulose-5-phosphate reductoisomerase: B9H00_12475.
3) 2-C-Methyl-D-erythritol 4-phosphate <=> 4-(Cytidine 5'-diphospho)-2-C-methyl-D-erythritol. 2-C-Methyl-D-erythritol 4-phosphate + CTP <=> 4-(Cytidine 5'-diphospho)-2-C-methyl-D-erythritol + Diphosphate (R05633, EC 2.7.7.60). Catalysed by 2-C-methyl-D-erythritol 4-phosphate cytidylyltransferase: B9H00_13385.
4) 4-(Cytidine 5'-diphospho)-2-C-methyl-D-erythritol <=> 2-Phospho-4-(cytidine 5'-diphospho)-2-C-methyl-D-erythritol. 4-(Cytidine 5'-diphospho)-2-C-methyl-D-erythritol + ATP <=> 2-Phospho-4-(cytidine 5'-diphospho)-2-C-methyl-D-erythritol + ADP (R05634, EC 2.7.1.148). Catalysed by 4-diphosphocytidyl-2-C-methyl-D-erythritol kinase: B9H00_15080.
5) 2-Phospho-4-(cytidine 5'-diphospho)-2-C-methyl-D-erythritol <=> 2-C-Methyl-D-erythritol 2,4-cyclodiphosphate. 2-Phospho-4-(cytidine 5'-diphospho)-2-C-methyl-D-erythritol <=> 2-C-Methyl-D-erythritol 2,4-cyclodiphosphate + CMP (R05637, EC 4.6.1.12). Catalysed by 2-C-methyl-D-erythritol 2,4-cyclodiphosphate synthase: B9H00_13390.
6) 2-C-Methyl-D-erythritol 2,4-cyclodiphosphate <=> 1-Hydroxy-2-methyl-2-butenyl 4-diphosphate. 2-C-Methyl-D-erythritol 2,4-cyclodiphosphate + 2 Reduced ferredoxin <=> 1-Hydroxy-2-methyl-2-butenyl 4-diphosphate + H2O + 2 Oxidized ferredoxin (R08689, EC 1.17.7.1). Catalysed by (E)-4-hydroxy-3-methylbut-2-enyl-diphosphate synthase: B9H00_04860. Alternatively: 1-Hydroxy-2-methyl-2-butenyl 4-diphosphate + H2O + Oxidized flavodoxin <=> 2-C-Methyl-D-erythritol 2,4-cyclodiphosphate + Reduced flavodoxin (R10859, EC 1.17.7.3). Catalysed by (E)-4-hydroxy-3-methylbut-2-enyl-diphosphate synthase: B9H00_04860.
7) 1-Hydroxy-2-methyl-2-butenyl 4-diphosphate <=> Isopentenyl diphosphate. 1-Hydroxy-2-methyl-2-butenyl 4-diphosphate + 2 Reduced ferredoxin + 2 H+ <=> Isopentenyl diphosphate + 2 Oxidized ferredoxin + H2O (R05884, EC 1.17.7.4). Catalysed by 4-hydroxy-3-methylbut-2-en-1-yl diphosphate reductase: B9H00_05260.
8) Isopentenyl diphosphate <=> Dimethylallyl diphosphate. Reaction R01123. No gene is listed for this step.

Reaction sequence 60 (genes listed for only part of it):
1) Acetyl-CoA <=> Pyruvate. Reaction R01196 or R10866. No gene is listed for this step.
2) Pyruvate <=> Phosphoenolpyruvate. ATP + Pyruvate + H2O <=> AMP + Phosphoenolpyruvate + Orthophosphate (R00199, EC 2.7.9.2). Catalysed by pyruvate, water dikinase: B9H00_09940.
3) Phosphoenolpyruvate <=> Oxaloacetate. Orthophosphate + Oxaloacetate <=> H2O + Phosphoenolpyruvate + CO2 (R00345, EC 4.1.1.31). Catalysed by phosphoenolpyruvate carboxylase: B9H00_00785.
4) Oxaloacetate <=> (S)-Malate. Reaction R00342. No gene is listed for this step.
5) (S)-Malate <=> Fumarate. Reaction R01082 (B9H00_06135, aspA), as in step 9 of reaction sequence 4.
6) Fumarate <=> Succinate. Reaction R02164 (B9H00_02130, sdhB, B9H00_02140, B9H00_02135), as in step 8 of reaction sequence 4.
7) Succinate <=> Succinyl-CoA. Reaction R00405 (B9H00_02100, B9H00_02105), as in step 7 of reaction sequence 4.
8) Succinyl-CoA <=> 2-Oxoglutarate. Reaction R01197. No gene is listed for this step.
9) 2-Oxoglutarate <=> Isocitrate. Reaction R00267 (B9H00_10570, B9H00_14330), as in step 3 of reaction sequence 4.
10) Isocitrate <=> cis-Aconitate. Reaction R01900 (B9H00_12390), as in step 2 of reaction sequence 4.
11) cis-Aconitate <=> Citrate. Reaction R01325 (B9H00_12390), as in step 2 of reaction sequence 4.
12) Citrate <=> (3S)-Citryl-CoA. Reaction R01322. No gene is listed for this step.
13) (3S)-Citryl-CoA <=> Oxaloacetate + Acetyl-CoA. Reaction R00354. No gene is listed for this step.

Reaction sequence 61 (genes listed for only part of it):
1) D-Ribulose 1,5-bisphosphate <=> 2-Phosphoglycolate + 3-Phospho-D-glycerate. Reaction R03140. No gene is listed for this step.
2) 2-Phosphoglycolate <=> Glycolate. 2-Phosphoglycolate + H2O <=> Glycolate + Orthophosphate (R01334, EC 3.1.3.18). Catalysed by phosphoglycolate phosphatase: B9H00_01020, B9H00_14920.
3) Glycolate + Oxygen <=> Glyoxylate + Hydrogen peroxide. Reaction R00475. No gene is listed for this step.
4) Hydrogen peroxide => Oxygen. 2 Hydrogen peroxide <=> Oxygen + 2 H2O (R00009, EC 1.11.1.6). Catalysed by catalase: B9H00_02020, B9H00_02025.
5) From the product of step 3: Glyoxylate + L-Glutamate <=> 2-Oxoglutarate + Glycine. Glycine + 2-Oxoglutarate <=> Glyoxylate + L-Glutamate (R00372, EC 2.6.1.44). Catalysed by alanine-glyoxylate transaminase / serine-glyoxylate transaminase / serine-pyruvate transaminase: B9H00_11935.
Alternative to step 5: Glyoxylate <=> Glycine. L-Alanine + Glyoxylate <=> Pyruvate + Glycine (R00369, EC 2.6.1.44). Catalysed by alanine-glyoxylate transaminase / serine-glyoxylate transaminase / serine-pyruvate transaminase: B9H00_11935.
6) Glycine <=> L-Serine. Reaction R00945 (glyA), as in step 4 of reaction sequence 16.
7) L-Serine + Glyoxylate <=> Hydroxypyruvate + Glycine (R00588, EC 2.6.1.45). Catalysed by alanine-glyoxylate transaminase / serine-glyoxylate transaminase / serine-pyruvate transaminase: B9H00_11935.
8) Hydroxypyruvate <=> D-Glycerate. D-Glycerate + NAD+ <=> Hydroxypyruvate + NADH + H+ (R01388, EC 1.1.1.29, 1.1.1.81). Catalysed by glycerate dehydrogenase: B9H00_00105; glyoxylate/hydroxypyruvate reductase: B9H00_03920, B9H00_08300. Alternatively: D-Glycerate + NADP+ <=> Hydroxypyruvate + NADPH + H+ (R01392, EC 1.1.1.79, 1.1.1.81). Catalysed by glyoxylate/hydroxypyruvate reductase: B9H00_03920, B9H00_08300.
9) D-Glycerate <=> 3-Phospho-D-glycerate. Reaction R01514. No gene is listed for this step.
10) From the product of step 7: Glycine <=> Ammonia. Reaction R01221 (B9H00_16620, B9H00_01940, B9H00_02110, gcvT, B9H00_16625), as in step 4 of reaction sequence 35.

Reaction sequence 62 (genes listed for only part of it):
1) Malonyl-[acyl-carrier protein] <=> Malonyl-[acp] methyl ester. S-Adenosyl-L-methionine + Malonyl-[acyl-carrier protein] <=> S-Adenosyl-L-homocysteine + Malonyl-[acp] methyl ester (R09543, EC 2.1.1.197). Catalysed by malonyl-CoA O-methyltransferase: B9H00_10210.
2) Malonyl-[acp] methyl ester <=> 3-Ketoglutaryl-[acp] methyl ester. Malonyl-[acp] methyl ester + Malonyl-[acyl-carrier protein] <=> 3-Ketoglutaryl-[acp] methyl ester + CO2 + Acyl-carrier protein (R10115, EC 2.3.1.179, 2.3.1.41). Catalysed by 3-oxoacyl-[acyl-carrier-protein] synthase I: B9H00_11680, B9H00_12965; 3-oxoacyl-[acyl-carrier-protein] synthase II: B9H00_00975, B9H00_15855.
3) 3-Ketoglutaryl-[acp] methyl ester <=> 3-Hydroxyglutaryl-[acp] methyl ester. 3-Ketoglutaryl-[acp] methyl ester + NADPH + H+ <=> 3-Hydroxyglutaryl-[acp] methyl ester + NADP+ (R10116, EC 1.1.1.100). Catalysed by 3-oxoacyl-[acyl-carrier protein] reductase: fabG, B9H00_01075, B9H00_12805, B9H00_12955.
4) 3-Hydroxyglutaryl-[acp] methyl ester <=> Enoylglutaryl-[acp] methyl ester. 3-Hydroxyglutaryl-[acp] methyl ester <=> Enoylglutaryl-[acp] methyl ester + H2O (R10117, EC 4.2.1.59). Catalysed by 3-hydroxyacyl-[acyl-carrier-protein] dehydratase: B9H00_12500.
5) Enoylglutaryl-[acp] methyl ester <=> Glutaryl-[acp] methyl ester. Reaction R10118. No gene is listed for this step.
6) Glutaryl-[acp] methyl ester <=> 3-Ketopimeloyl-[acp] methyl ester. Glutaryl-[acp] methyl ester + Malonyl-[acyl-carrier protein] <=> 3-Ketopimeloyl-[acp] methyl ester + CO2 + Acyl-carrier protein (R10119, EC 2.3.1.179, 2.3.1.41). Catalysed by 3-oxoacyl-[acyl-carrier-protein] synthase I: B9H00_11680, B9H00_12965; 3-oxoacyl-[acyl-carrier-protein] synthase II: B9H00_00975, B9H00_15855.
7) 3-Ketopimeloyl-[acp] methyl ester <=> 3-Hydroxypimeloyl-[acp] methyl ester. 3-Ketopimeloyl-[acp] methyl ester + NADPH + H+ <=> 3-Hydroxypimeloyl-[acp] methyl ester + NADP+ (R10120, EC 1.1.1.100). Catalysed by 3-oxoacyl-[acyl-carrier protein] reductase: fabG, B9H00_01075, B9H00_12805, B9H00_12955.
8) 3-Hydroxypimeloyl-[acp] methyl ester <=> Enoylpimeloyl-[acp] methyl ester. 3-Hydroxypimeloyl-[acp] methyl ester <=> Enoylpimeloyl-[acp] methyl ester + H2O (R10121, EC 4.2.1.59). Catalysed by 3-hydroxyacyl-[acyl-carrier-protein] dehydratase: B9H00_12500.
9) Enoylpimeloyl-[acp] methyl ester <=> Pimeloyl-[acyl-carrier protein] methyl ester. Reaction R10122. No gene is listed for this step.
10) Pimeloyl-[acyl-carrier protein] methyl ester <=> Pimeloyl-[acyl-carrier protein]. Pimeloyl-[acyl-carrier protein] methyl ester + H2O <=> Pimeloyl-[acyl-carrier protein] + Methanol (R09725, EC 3.1.1.85). Catalysed by pimeloyl-[acyl-carrier protein] methyl ester esterase: B9H00_02305, B9H00_10215.

Reaction sequence 63 (genes listed for only part of it):
1) L-Glutamyl-tRNA(Glu) <=> (S)-4-Amino-5-oxopentanoate. Reaction R04109 (B9H00_15095), as in step 2 of reaction sequence 5.
2) (S)-4-Amino-5-oxopentanoate <=> 5-Aminolevulinate. Reaction R02272 (B9H00_09570), as in step 3 of reaction sequence 5.
3) 5-Aminolevulinate <=> Porphobilinogen. Reaction R00036 (B9H00_07200, B9H00_12580), as in step 4 of reaction sequence 5.
4) Porphobilinogen <=> Hydroxymethylbilane. Reaction R00084 (B9H00_07460), as in step 5 of reaction sequence 5.
5) Hydroxymethylbilane <=> Uroporphyrinogen III. Reaction R03165 (B9H00_07455), as in step 6 of reaction sequence 5.
6) Uroporphyrinogen III <=> Coproporphyrinogen III. Reaction R03197 (B9H00_07800), as in step 7 of reaction sequence 5.
7) Coproporphyrinogen III <=> Coproporphyrin III. Coproporphyrinogen III + 3 Oxygen <=> Coproporphyrin III + 3 Hydrogen peroxide (R04178, EC 1.3.3.15). Catalysed by protoporphyrinogen/coproporphyrinogen III oxidase: B9H00_03545.
8) Coproporphyrin III <=> Fe-coproporphyrin III. Fe-coproporphyrin III + 2 H+ <=> Coproporphyrin III + Fe2+ (R11329, EC 4.99.1.9). Catalysed by protoporphyrin/coproporphyrin ferrochelatase: B9H00_03090.
9) Fe-coproporphyrin III <=> Heme. Reaction R11522. No gene is listed for this step.

Reaction sequence 64 (genes listed for only part of it):
1) GTP <=> Formamidopyrimidine nucleoside triphosphate. Reaction R00428 (B9H00_01365), as in step 1 of reaction sequence 2.
2) Formamidopyrimidine nucleoside triphosphate <=> 2,5-Diaminopyrimidine nucleoside triphosphate. Reaction R05046 (B9H00_01365), as in step 2 of reaction sequence 2.
3) 2,5-Diaminopyrimidine nucleoside triphosphate <=> 2,5-Diamino-6-(5'-triphosphoryl-3',4'-trihydroxy-2'-oxopentyl)-amino-4-oxopyrimidine. Reaction R05048 (B9H00_01365), as in step 3 of reaction sequence 2.
4) 2,5-Diamino-6-(5'-triphosphoryl-3',4'-trihydroxy-2'-oxopentyl)-amino-4-oxopyrimidine <=> 7,8-Dihydroneopterin 3'-triphosphate. Reaction R04639 (B9H00_01365), as in step 4 of reaction sequence 2.
5) 7,8-Dihydroneopterin 3'-triphosphate <=> 6-Carboxy-5,6,7,8-tetrahydropterin. Reaction R09959. No gene is listed for this step.
6) 6-Carboxy-5,6,7,8-tetrahydropterin <=> 7-Carboxy-7-carbaguanine. 6-Carboxy-5,6,7,8-tetrahydropterin <=> 7-Carboxy-7-carbaguanine + Ammonia (R10002, EC 4.3.99.3). Catalysed by 7-carboxy-7-deazaguanine synthase: B9H00_00640.
7) 7-Carboxy-7-carbaguanine <=> 7-Cyano-7-carbaguanine. 2 ATP + Ammonia + 7-Carboxy-7-carbaguanine <=> 2 AMP + 2 Diphosphate + 7-Cyano-7-carbaguanine (R09978, EC 6.3.4.20). Catalysed by 7-cyano-7-deazaguanine synthase: B9H00_00635.
8) 7-Cyano-7-carbaguanine <=> 7-Aminomethyl-7-carbaguanine. 7-Aminomethyl-7-carbaguanine + 2 NADP+ <=> 7-Cyano-7-carbaguanine + 2 NADPH + 2 H+ (R07605, EC 1.7.1.13). Catalysed by 7-cyano-7-deazaguanine reductase: B9H00_14505.

Reaction sequence 65:
1) L-Glutamine <=> Carbamoyl phosphate. 2 ATP + L-Glutamine + HCO3- + H2O <=> 2 ADP + Orthophosphate + L-Glutamate + Carbamoyl phosphate (R00575, EC 6.3.5.5). Catalysed by carbamoyl-phosphate synthase large subunit: B9H00_02995, carB (B9H00_11180); carbamoyl-phosphate synthase small subunit: B9H00_11175.
2) Carbamoyl phosphate <=> N-Carbamoyl-L-aspartate. Carbamoyl phosphate + L-Aspartate <=> Orthophosphate + N-Carbamoyl-L-aspartate (R01397, EC 2.1.3.2). Catalysed by aspartate carbamoyltransferase catalytic subunit: B9H00_07935.
3) N-Carbamoyl-L-aspartate <=> (S)-Dihydroorotate. (S)-Dihydroorotate + H2O <=> N-Carbamoyl-L-aspartate (R01993, EC 3.5.2.3). Catalysed by dihydroorotase: B9H00_00260.
4) (S)-Dihydroorotate <=> Orotate. (S)-Dihydroorotate + Quinone <=> Orotate + Hydroquinone (R01868, EC 1.3.5.2). Catalysed by dihydroorotate dehydrogenase: B9H00_14410.
5) Orotate + 5-Phospho-alpha-D-ribose 1-diphosphate <=> Orotidine 5'-phosphate. Orotidine 5'-phosphate + Diphosphate <=> Orotate + 5-Phospho-alpha-D-ribose 1-diphosphate (R01870, EC 2.4.2.10). Catalysed by orotate phosphoribosyltransferase: B9H00_08825.
6) Orotidine 5'-phosphate <=> UMP. Orotidine 5'-phosphate <=> UMP + CO2 (R00965, EC 4.1.1.23). Catalysed by orotidine-5'-phosphate decarboxylase: B9H00_04335.

Reaction sequence 66 (genes listed for only part of it):
1) D-Erythrose 4-phosphate <=> 4-Phospho-D-erythronate. Reaction R01825. No gene is listed for this step.
2) 4-Phospho-D-erythronate <=> 2-Oxo-3-hydroxy-4-phosphobutanoate. 4-Phospho-D-erythronate + NAD+ <=> 2-Oxo-3-hydroxy-4-phosphobutanoate + NADH + H+ (R04210, EC 1.1.1.290). Catalysed by erythronate-4-phosphate dehydrogenase: B9H00_14430.
3) 2-Oxo-3-hydroxy-4-phosphobutanoate <=> O-Phospho-4-hydroxy-L-threonine. O-Phospho-4-hydroxy-L-threonine + 2-Oxoglutarate <=> 2-Oxo-3-hydroxy-4-phosphobutanoate + L-Glutamate (R05085, EC 2.6.1.52). Catalysed by phosphoserine aminotransferase: B9H00_15580.
4) O-Phospho-4-hydroxy-L-threonine <=> 2-Amino-3-oxo-4-phosphonooxybutyrate. O-Phospho-4-hydroxy-L-threonine + NAD+ <=> 2-Amino-3-oxo-4-phosphonooxybutyrate + NADH + H+ (R05681, EC 1.1.1.262). Catalysed by 4-hydroxythreonine-4-phosphate dehydrogenase: B9H00_08425, B9H00_10360.
5) 2-Amino-3-oxo-4-phosphonooxybutyrate <=> 3-Amino-2-oxopropyl phosphate. 2-Amino-3-oxo-4-phosphonooxybutyrate <=> 3-Amino-2-oxopropyl phosphate + CO2 (R07406, EC 1.1.1.262). Catalysed by 4-hydroxythreonine-4-phosphate dehydrogenase: B9H00_08425, B9H00_10360.
6) 3-Amino-2-oxopropyl phosphate <=> Pyridoxine phosphate. 3-Amino-2-oxopropyl phosphate + 1-Deoxy-D-xylulose 5-phosphate <=> Pyridoxine phosphate + Orthophosphate + 2 H2O (R05838, EC 2.6.99.2). Catalysed by pyridoxine 5-phosphate synthase: B9H00_00810.
7) Pyridoxine phosphate <=> Pyridoxal phosphate. Pyridoxine phosphate + Oxygen <=> Hydrogen peroxide + Pyridoxal phosphate (R00278, EC 1.4.3.5). Catalysed by pyridoxamine 5'-phosphate oxidase: B9H00_00325.

Reaction sequence 67 (genes listed for only part of it):
1) Sulfur-carrier protein <=> Adenylyl-[sulfur-carrier protein]. Reaction R07459. No gene is listed for this step.
2) Adenylyl-[sulfur-carrier protein] <=> Thiocarboxy-[sulfur-carrier protein]. Reaction R07461. No gene is listed for this step.
3) New starting compound: Glycine <=> Iminoglycine. Glycine + Oxygen <=> Iminoglycine + Hydrogen peroxide (R07463, EC 1.4.3.19). Catalysed by glycine oxidase: B9H00_05215.
4) 1-Deoxy-D-xylulose 5-phosphate + Iminoglycine + Thiocarboxy-[sulfur-carrier protein] <=> 2-[(2R,5Z)-2-Carboxy-4-methylthiazol-5(2H)-ylidene]ethyl phosphate. 1-Deoxy-D-xylulose 5-phosphate + Iminoglycine + Thiocarboxy-[sulfur-carrier protein] <=> 2-[(2R,5Z)-2-Carboxy-4-methylthiazol-5(2H)-ylidene]ethyl phosphate + Sulfur-carrier protein + 2 H2O (R10247, EC 2.8.1.10). Catalysed by thiazole synthase: B9H00_07635.
5) 2-[(2R,5Z)-2-Carboxy-4-methylthiazol-5(2H)-ylidene]ethyl phosphate <=> 2-(2-Carboxy-4-methylthiazol-5-yl)ethyl phosphate. Reaction R09977. No gene is listed for this step.
6) New starting compound: Aminoimidazole ribotide <=> 4-Amino-2-methyl-5-(phosphooxymethyl)pyrimidine. Aminoimidazole ribotide + S-Adenosyl-L-methionine <=> 4-Amino-2-methyl-5-(phosphooxymethyl)pyrimidine + 5'-Deoxyadenosine + L-Methionine + Formate + CO (R03472, EC 4.1.99.17). Catalysed by phosphomethylpyrimidine synthase: B9H00_13265.
7) 4-Amino-2-methyl-5-(phosphooxymethyl)pyrimidine <=> 4-Amino-5-hydroxymethyl-2-methylpyrimidine diphosphate. Reaction R04509 (B9H00_07585, B9H00_09560), as in step 3 of reaction sequence 41.
8) 4-Amino-5-hydroxymethyl-2-methylpyrimidine diphosphate + 2-(2-Carboxy-4-methylthiazol-5-yl)ethyl phosphate <=> Thiamin monophosphate. 4-Amino-5-hydroxymethyl-2-methylpyrimidine diphosphate + 2-(2-Carboxy-4-methylthiazol-5-yl)ethyl phosphate <=> Thiamin monophosphate + Diphosphate + CO2 (R10712, EC 2.5.1.3). Catalysed by thiamine-phosphate pyrophosphorylase: B9H00_09565.
9) Thiamin monophosphate <=> Thiamin diphosphate. ATP + Thiamin monophosphate <=> ADP + Thiamin diphosphate (R00617, EC 2.7.4.16). Catalysed by thiamine-monophosphate kinase: B9H00_13625.

Reaction sequence 68 (genes listed for only part of it):
1) Xanthine <=> Urate. Reaction R02103 (B9H00_06055, B9H00_06070, B9H00_06060, B9H00_06075, B9H00_05530, B9H00_05535, B9H00_06065, B9H00_06080), as in step 7 of reaction sequence 23.
2) Urate <=> 5-Hydroxyisourate. Urate + NADH + H+ + Oxygen <=> 5-Hydroxyisourate + NAD+ + H2O (R09514, EC 1.14.13.113). Catalysed by FAD-dependent urate hydroxylase: B9H00_05520.
3) 5-Hydroxyisourate <=> 5-Hydroxy-2-oxo-4-ureido-2,5-dihydro-1H-imidazole-5-carboxylate. 5-Hydroxyisourate + H2O <=> 5-Hydroxy-2-oxo-4-ureido-2,5-dihydro-1H-imidazole-5-carboxylate (R06601, EC 3.5.2.17). Catalysed by 5-hydroxyisourate hydrolase: B9H00_05545, B9H00_09045, B9H00_16495.
4) 5-Hydroxy-2-oxo-4-ureido-2,5-dihydro-1H-imidazole-5-carboxylate <=> (S)-Allantoin. 5-Hydroxy-2-oxo-4-ureido-2,5-dihydro-1H-imidazole-5-carboxylate <=> (S)-Allantoin + CO2 (R06604, EC 4.1.1.97). Catalysed by 2-oxo-4-hydroxy-4-carboxy-5-ureidoimidazoline decarboxylase: B9H00_05550.
5) (S)-Allantoin <=> Allantoate. (S)-Allantoin + H2O <=> Allantoate (R02425, EC 3.5.2.5). Catalysed by allantoinase: B9H00_07285.
6) Allantoate <=> Urea. Reaction R02422. No gene is listed for this step.

Reaction sequence 69 (genes listed for only part of it):
1) D-Glucose 1-phosphate <=> ADP-glucose. Reaction R00948. No gene is listed for this step.
2) ADP-glucose <=> Amylose. ADP-glucose + Amylose <=> ADP + Amylose (R02421, EC 2.4.1.21). Catalysed by starch synthase: B9H00_13140.
3) Amylose <=> Starch (R02110, EC 2.4.1.18). Catalysed by 1,4-alpha-glucan branching enzyme: B9H00_13145, B9H00_13185.
4) Starch <=> Maltodextrin. Starch + n H2O <=> (n+1) Maltodextrin (R11261, EC 3.2.1.68). Catalysed by isoamylase: B9H00_13170.
5) Maltodextrin <=> 1-alpha-D-[(1->4)-alpha-D-Glucosyl](n-1)-alpha-D-glucopyranoside (R01824, EC 5.4.99.15). Catalysed by (1->4)-alpha-D-glucan 1-alpha-D-glucosylmutase: B9H00_13160.
6) 1-alpha-D-[(1->4)-alpha-D-Glucosyl](n-1)-alpha-D-glucopyranoside <=> alpha,alpha-Trehalose. 1-alpha-D-[(1->4)-alpha-D-Glucosyl](n-1)-alpha-D-glucopyranoside + H2O <=> alpha,alpha-Trehalose + Maltodextrin (R11256, EC 3.2.1.141). Catalysed by maltooligosyltrehalose trehalohydrolase: B9H00_13150.

Reaction sequence 70:
1) L-Leucine <=> 4-Methyl-2-oxopentanoate. L-Leucine + 2-Oxoglutarate <=> 4-Methyl-2-oxopentanoate + L-Glutamate (R01090, EC 2.6.1.42). Catalysed by branched-chain amino acid aminotransferase: B9H00_05040.

The pathway described above: Metabolic pathways - Kushneria marisflavi
KEGG pathway kma01100
